AGORA2 Leuconostoc gelidum JB7: Pentose phosphate pathway
Organism: Leuconostoc gelidum JB7
19 reactions and 26 genes.
Reactions are grouped by the subsystem they have in other AGORA2 strains.

1. Deoxyribokinase (DRBK), EC 2.7.1.15
   ATP + 2-deoxy-D-ribose -> 2-deoxy-D-ribose 5-phosphate(2-) + ADP + H+  (cytoplasm)
   Genes: g.25724.CDS.678 or g.25724.CDS.946
   Rhea 30874; KEGG R02750; MetaNetX MNXR97781

2. beta-D-Glucose-6-phosphateNADP+ 1-oxoreductase (G6PBDH), EC 1.1.1.49
   beta-D-glucose 6-phosphate + NADP+ <-> 6-phospho-D-glucono-1,5-lactone + H+ + NADPH  (cytoplasm)
   Genes: 1229756.3.158_46.peg
   MetaNetX MNXR2456

3. 6-Phosphogluconolactonase (PGL), EC 3.1.1.31
   6-phospho-D-glucono-1,5-lactone + H2O -> 6-Phospho-D-gluconate + H+  (cytoplasm)
   Genes: 1229756.3.60_32.peg or 1229756.3.800_32.peg
   Rhea 12559; KEGG R02035; MetaNetX MNXR102539

4. Phosphogluconate Dehydrogenase (GND), EC 1.1.1.351, 1.1.1.44
   6-Phospho-D-gluconate + NADP+ -> CO2 + NADPH + D-ribulose 5-phosphate(2-)  (cytoplasm)
   Genes: 1229756.3.1343_18.peg or 1229756.3.924_18.peg
   Rhea 10119; KEGG R01528; MetaNetX MNXR100389

5. Ribulose 5-Phosphate 3-Epimerase (RPE), EC 5.1.3.1
   D-ribulose 5-phosphate(2-) <-> D-xylulose 5-phosphate(2-)  (cytoplasm)
   Genes: g.25724.CDS.1304 or g.25724.CDS.440
   KEGG R01529; MetaNetX MNXR104083

6. Transketolase (TKT1), EC 2.2.1.1
   alpha-D-Ribose 5-phosphate + D-xylulose 5-phosphate(2-) <-> Glyceraldehyde 3-phosphate + Sedoheptulose 7-phosphate  (cytoplasm)
   Genes: 1229756.3.1110_42.peg
   MetaNetX MNXR104868

7. Transketolase (TKT2), EC 2.2.1.1
   D-Erythrose 4-phosphate + D-xylulose 5-phosphate(2-) <-> D-Fructose 6-phosphate + Glyceraldehyde 3-phosphate  (cytoplasm)
   Genes: 1229756.3.1110_42.peg
   KEGG R01830; MetaNetX MNXR104869

8. ATPSedoheptulose 7-phosphate 1-phosphotransferase (PFK_3), EC 2.7.1.11
   ATP + Sedoheptulose 7-phosphate -> ADP + H+ + Sedoheptulose 1,7-bisphosphate  (cytoplasm)
   Genes: g.25724.CDS.905 or g.25724.CDS.373
   MetaNetX MNXR4174

9. Sedoheptulose 1,7-bisphosphate D-glyceraldehyde-3-phosphate-lyase (FBA3), EC 4.1.2.13
   Sedoheptulose 1,7-bisphosphate <-> Dihydroxyacetone phosphate + D-Erythrose 4-phosphate  (cytoplasm)
   Genes: g.25724.CDS.690
   MetaNetX MNXR2186

10. D-Xylulose 5-phosphate D-glyceraldehyde-3-phosphate-lyase (XU5PG3PL), EC 4.1.2.22
   phosphate + D-xylulose 5-phosphate(2-) -> Acetyl phosphate + Glyceraldehyde 3-phosphate + H2O  (cytoplasm)
   Genes: g.25724.CDS.266 or g.25724.CDS.193
   MetaNetX MNXR79509

11. Ribose-5-Phosphate Isomerase (RPI), EC 5.3.1.6
   alpha-D-Ribose 5-phosphate <-> D-ribulose 5-phosphate(2-)  (cytoplasm)
   Genes: 1229756.3.1227_39.peg or 1229756.3.24_39.peg or 1229756.3.268_39.peg
   MetaNetX MNXR104084

12. glucose 6-phosphate dehydrogenase (G6PDH2)
   D-Glucose 6-phosphate + NADP+ -> 6-phospho-D-glucono-1,5-lactone + H+ + NADPH  (cytoplasm)
   Genes: 1229756.3.158_46.peg

13. gluconokinase (GNK), EC 2.7.1.12
   ATP + D-gluconate -> 6-Phospho-D-gluconate + ADP + H+  (cytoplasm)
   Genes: g.25724.CDS.1558 or g.25724.CDS.1558
   Rhea 19436; KEGG R01737; MetaNetX MNXR100390

14. Phosphopentomutase (PPM), EC 5.4.2.-, 5.4.2.2, 5.4.2.7
   alpha-D-Ribose 1-phosphate <-> alpha-D-Ribose 5-phosphate  (cytoplasm)
   Genes: g.25724.CDS.1385 or g.25724.CDS.853
   MetaNetX MNXR103115

15. Phosphoribosylpyrophosphate Synthetase (PRPPS), EC 2.7.6.1
   ATP + alpha-D-Ribose 5-phosphate <-> AMP + H+ + 5-Phospho-alpha-D-ribose 1-diphosphate  (cytoplasm)
   Genes: g.25724.CDS.510 or g.25724.CDS.1078
   MetaNetX MNXR103215

16. Ribokinase (RBK), EC 2.7.1.15
   ATP + D-ribose -> ADP + H+ + alpha-D-Ribose 5-phosphate  (cytoplasm)
   Genes: g.25724.CDS.946 or g.25724.CDS.678
   MetaNetX MNXR103431

17. D-Ribulokinase (RBK_D), EC 2.7.1.47
   ATP + D-ribulose -> ADP + H+ + D-ribulose 5-phosphate(2-)  (cytoplasm)
   Genes: g.25724.CDS.729 or g.25724.CDS.1080

18. L-ribulokinase (L-ribulose) (RBK_L1), EC 2.7.1.16
   ATP + L-Ribulose -> ADP + H+ + L-Ribulose 5-phosphate  (cytoplasm)
   Genes: g.25724.CDS.729
   MetaNetX MNXR5448

19. Xylulokinase (XYLK), EC 2.7.1.17
   ATP + D-xylulose -> ADP + H+ + D-xylulose 5-phosphate(2-)  (cytoplasm)
   Genes: g.25724.CDS.892
   KEGG R01639; MetaNetX MNXR105255